One subsystem of 378_genome (pavan-kumar-s/community_modelling), a genome-scale metabolic model of an organism or community that the file does not name: 30 reactions and 8 genes.

1. L-Tryptophan:2-oxoglutarate aminotransferase, EC 2.6.1.1, 2.6.1.57, 2.6.1.27
   2-Oxoglutarate + L-Tryptophan ⇌ L-Glutamate + Indolepyruvate  (cytosol)
   Genes: NODE_3_565582_566739

2. L-Phenylalanine:2-oxoglutarate aminotransferase, EC 2.6.1.1, 2.6.1.57, 2.6.1.27
   2-Oxoglutarate + L-Phenylalanine ⇌ L-Glutamate + Phenylpyruvate  (cytosol)
   Genes: NODE_1_1195867_1197015 or NODE_3_565582_566739

3. 5-Hydroxy-L-tryptophan:2-oxoglutarate aminotransferase, EC 2.6.1.1, 2.6.1.57, 2.6.1.27
   2-Oxoglutarate + 5-Hydroxy-L-tryptophan ⇌ L-Glutamate + 5-Hydroxyindolepyruvate  (cytosol)
   Genes: NODE_3_565582_566739

4. Phenyllactate:NAD+ oxidoreductase, EC 1.1.1.110, 1.1.1.222
   NAD + PLCT ⇌ H+ + NADH + Phenylpyruvate  (cytosol)
   Genes: NODE_1_822718_823698

5. Phenyllactate:NADP+ oxidoreductase, EC 1.1.1.110, 1.1.1.222
   NADP + PLCT ⇌ H+ + NADPH + Phenylpyruvate  (cytosol)
   Genes: NODE_1_822718_823698

6. Indolelactate:NAD+ oxidoreductase, EC 1.1.1.110, 1.1.1.222
   NAD + Indolelactate ⇌ H+ + NADH + Indolepyruvate  (cytosol)
   Genes: NODE_1_822718_823698

7. Tryptamine:oxygen oxidoreductase(deaminating)(flavin-containing), EC 1.4.3.4, 1.4.3.9
   H2O + O2 + Tryptamine → H2O2 + NH3 + Indoleacetaldehyde  (cytosol)
   Genes: NODE_3_172635_171583 or NODE_4_163817_164890

8. Tyramine:oxygen oxidoreductase(deaminating)(flavin-containing), EC 1.4.3.4, 1.4.3.9
   H2O + O2 + Tyramine → H2O2 + NH3 + 4-Hydroxyphenylacetaldehyde  (cytosol)
   Genes: NODE_3_172635_171583 or NODE_4_163817_164890

9. Aminoacetone:oxygen oxidoreductase(deaminating)(flavin-containing), EC 1.4.3.4, 1.4.3.9
   H2O + O2 + Aminoacetone → H2O2 + NH3 + 2-Oxopropanal  (cytosol)
   Genes: NODE_3_172635_171583 or NODE_4_163817_164890

10. 4-[(1R)-2-Amino-1-hydroxyethyl]-1,2-benzenediol:oxygen oxidoreductase(deaminating)(flavin-containing), EC 1.4.3.4, 1.4.3.9
   H2O + O2 + Arterenol → H2O2 + NH3 + 3,4-Dihydroxymandelaldehyde  (cytosol)
   Genes: NODE_3_172635_171583 or NODE_4_163817_164890

11. Phenethylamine:oxygen oxidoreductase (deaminating), EC 1.4.3.4, 1.4.3.9
   H2O + O2 + Phenethylamine → H2O2 + NH3 + alpha-Tolualdehyde  (cytosol)
   Genes: NODE_3_172635_171583 or NODE_4_163817_164890

12. Phenylacetaldehyde:NAD+ oxidoreductase, EC 1.2.1.39
   H2O + NAD + alpha-Tolualdehyde ⇌ H+ + NADH + PACT  (cytosol)
   Genes: NODE_1_2214894_2216333

13. Phenylacetate:CoA ligase, EC 6.2.1.30, 6.2.1.21
   ATP + CoA + PACT → 2 H+ + AMP + PPi + Phenylacetyl-CoA  (cytosol)
   Genes: NODE_1_987750_986473 or NODE_1_1182376_1183644

14. 5-Hydroxytryptamine:oxygen oxidoreductase(deaminating)(flavin-containing), EC 1.4.3.4, 1.4.3.9
   H2O + O2 + Serotonin → H2O2 + NH3 + 5-Hydroxyindoleacetaldehyde  (cytosol)
   Genes: NODE_3_172635_171583 or NODE_4_163817_164890

15. 4-[(1R)-1-Hydroxy-2-(methylamino)ethyl]-1,2-benzenediol:oxygen oxidoreductase(deaminating)(flavin-containing), EC 1.4.3.4, 1.4.3.9
   H2O + O2 + L-Adrenaline → H2O2 + 3,4-Dihydroxymandelaldehyde + Methanamine  (cytosol)
   Genes: NODE_3_172635_171583 or NODE_4_163817_164890

16. 4-hydroxyphenyllactate:NAD+ oxidoreductase, EC 1.1.1.110, 1.1.1.222
   NAD + HPL ⇌ H+ + NADH + p-hydroxyphenylpyruvate  (cytosol)
   Genes: NODE_1_822718_823698

17. (R)-3-(4-hydroxyphenyl)lactate:NAD+ 2-oxidoreductase, EC 1.1.1.110, 1.1.1.222
   NAD + (R)-3-(4-Hydroxyphenyl)lactate ⇌ H+ + NADH + p-hydroxyphenylpyruvate  (cytosol)
   Genes: NODE_1_822718_823698

18. 4-Hydroxyphenyllactate:NADP+ oxidoreductase, EC 1.1.1.110, 1.1.1.222
   NADP + HPL ⇌ H+ + NADPH + p-hydroxyphenylpyruvate  (cytosol)
   Genes: NODE_1_822718_823698

19. (R)-3-(4-hydroxyphenyl)lactate:NADP+ 2-oxidoreductase, EC 1.1.1.110, 1.1.1.222
   NADP + (R)-3-(4-Hydroxyphenyl)lactate ⇌ H+ + NADPH + p-hydroxyphenylpyruvate  (cytosol)
   Genes: NODE_1_822718_823698

20. N-Acetylputrescine:oxygen oxidoreductase(deaminating)(flavin-containing), EC 1.4.3.4, 1.4.3.9
   H2O + O2 + N-Acetylputrescine → H2O2 + NH3 + N4-Acetylaminobutanal  (cytosol)
   Genes: NODE_3_172635_171583 or NODE_4_163817_164890

21. 4-(2-Aminoethyl)-1,2-benzenediol:oxygen oxidoreductase(deaminating)(flavin-containing), EC 1.4.3.4, 1.4.3.9
   H2O + O2 + Dopamine → H2O2 + NH3 + Protocatechuatealdehyde  (cytosol)
   Genes: NODE_3_172635_171583 or NODE_4_163817_164890

22. N-Methylhistamine:oxygen oxidoreductase (deaminating) (copper-containing), EC 1.4.3.4, 1.4.3.9
   H2O + O2 + 3-Methylhistamine → H2O2 + NH3 + Methylimidazoleacetaldehyde  (cytosol)
   Genes: NODE_3_172635_171583 or NODE_4_163817_164890

23. 3-Methoxytyramine:oxygen oxidoreductase (deaminating) (copper-containing), EC 1.4.3.4, 1.4.3.9
   H2O + O2 + 3-Methoxytyramine → H2O2 + NH3 + 3-Methoxy-4-hydroxyphenylacetaldehyde  (cytosol)
   Genes: NODE_3_172635_171583 or NODE_4_163817_164890

24. L-Normetanephrine:oxygen oxidoreductase (deaminating) (copper-containing), EC 1.4.3.4, 1.4.3.9
   H2O + O2 + L-Normetanephrine → H2O2 + NH3 + 3-Methoxy-4-hydroxyphenylglycolaldehyde  (cytosol)
   Genes: NODE_3_172635_171583 or NODE_4_163817_164890

25. L-Metanephrine:oxygen oxidoreductase (deaminating) (flavin-containing), EC 1.4.3.4, 1.4.3.9
   H2O + O2 + L-Metanephrine → H2O2 + Methanamine + 3-Methoxy-4-hydroxyphenylglycolaldehyde  (cytosol)
   Genes: NODE_3_172635_171583 or NODE_4_163817_164890

26. 3-Hydroxykynurenamine:oxygen oxidoreductase(deaminating)(flavin-containing), EC 1.4.3.4, 1.4.3.9
   O2 + 3-Hydroxykynurenamine → H2O2 + NH3 + Quinoline-4,8-diol  (cytosol)
   Genes: NODE_3_172635_171583 or NODE_4_163817_164890

27. 5-Hydroxykynurenamine:oxygen oxidoreductase(deaminating)(flavin-containing), EC 1.4.3.4, 1.4.3.9
   O2 + 5-Hydroxykynurenamine → H2O2 + NH3 + Quinoline-4,6-diol  (cytosol)
   Genes: NODE_3_172635_171583 or NODE_4_163817_164890

28. didemethylcitalopram:oxygen oxidoreductase(deaminating)(flavin-containing), EC 1.4.3.4, 1.4.3.9
   H2O + O2 + Didemethylcitalopram → H2O2 + NH3 + Citalopram aldehyde  (cytosol)
   Genes: NODE_3_172635_171583 or NODE_4_163817_164890

29. Citalopram:oxygen oxidoreductase(deaminating)(flavin-containing), EC 1.4.3.4, 1.4.3.9
   H2O + O2 + Citalopram → H2O2 + Citalopram aldehyde + (CH3)2NH  (cytosol)
   Genes: NODE_3_172635_171583 or NODE_4_163817_164890

30. Demethylcitalopram:oxygen oxidoreductase(deaminating)(flavin-containing), EC 1.4.3.4, 1.4.3.9
   H2O + O2 + Demethylcitalopram → H2O2 + Methanamine + Citalopram aldehyde  (cytosol)
   Genes: NODE_3_172635_171583 or NODE_4_163817_164890

Genes: NODE_3_565582_566739, NODE_1_1195867_1197015, NODE_1_822718_823698, NODE_3_172635_171583, NODE_4_163817_164890, NODE_1_2214894_2216333, NODE_1_987750_986473, NODE_1_1182376_1183644

Subsystem: L-phenylalanine degradation IV (mammalian, via side chain)